One subsystem of AAA028E20_SEED_model (joshamilton/Hamilton_acI_2017), a genome-scale metabolic model of an organism or community that the file does not name: 5 reactions and 3 genes.
The model file names no subsystems; reactions are grouped by the subsystem or pathway that their identifiers have in BiGG, VMH, KEGG or MetaCyc, so a group may be only a fragment of its pathway.

- L-Homoserine + Acetyl-CoA → O-Acetyl-L-homoserine + CoA in the cytosol_0. Acetyl-CoA:L-homoserine O-acetyltransferase (EC 2.3.1.31), encoded by AAA028E20_CDS_1525.
- O-Acetyl-L-homoserine + H2S2O3 + trdrd → trdox + Homocysteine + Sulfite + Acetate in the cytosol_0. O-Acetyl-L-homoserine acetate-lyase (adding methanethiol) (EC 2.5.1.49), encoded by AAA028E20_CDS_1512.
- O-Acetyl-L-homoserine + H2S → H+ + Homocysteine + Acetate in the cytosol_0. O-Acetyl-L-homoserine acetate-lyase (adding methanethiol) (EC 4.2.99.10), encoded by AAA028E20_CDS_1512.
- L-Methionine + ATP + H2O → Phosphate + S-Adenosyl-L-methionine + PPi in the cytosol_0. ATP:L-methione S-adenosyltransferase (EC 2.5.1.6), encoded by AAA028E20_CDS_1210.
- H2S + O-Succinyl-L-homoserine → H+ + Succinate + Homocysteine in the cytosol_0. O-Succinyl-L-homoserine succinate-lyase (adding cysteine) (EC 2.5.1.48), encoded by AAA028E20_CDS_1512.

Subsystem: Cysteine and methionine metabolism